AGORA2 Salmonella enterica subsp enterica serovar Enteritidis str LA5: Flavonoid, isoflavonoid, and polyphenol metabolism
Organism: Salmonella enterica subsp enterica serovar Enteritidis str LA5
24 reactions and 22 genes.

1. S-Adenosyl-L-methionine:zymosterol C-methyltransferase
   S-Adenosyl-L-methionine + zymosterol ⇌ S-Adenosyl-L-homocysteine + Fecosterol + proton  (cytosol)
   Genes: SELA5_RS04480 or WP_000816247.1

2. S-Adenosyl-L-methionine: Cycloartenol Methyltransferase
   S-Adenosyl-L-methionine + Cycloartenol ⇌ 24-Methylenecycloartanol + S-Adenosyl-L-homocysteine + proton  (cytosol)
   Genes: SELA5_RS04480 or WP_000816247.1

3. S-Adenosyl-L-methionine:cytochrome-c-L-lysine N6-methyltransferase
   Protein N6,N6-dimethyl-L-lysine + S-Adenosyl-L-methionine ⇌ Protein N6,N6,N6-trimethyl-L-lysine + S-Adenosyl-L-homocysteine  (cytosol)
   Genes: SELA5_RS14360

4. S-Adenosyl-L-methionine:calmodulin-L-lysine N6-methyltransferase
   S-Adenosyl-L-methionine + Calmodulin L-lysine ⇌ S-Adenosyl-L-homocysteine + Calmodulin N6-methyl-L-lysine + proton  (cytosol)
   Genes: SELA5_RS14360

5. S-adenosyl-L-methionine:16-methoxy-2,3-dihydro-3-hydroxytabersonine N-methyltransferase
   16-Methoxy-2,3-dihydro-3-hydroxytabersonine + S-Adenosyl-L-methionine ⇌ S-Adenosyl-L-homocysteine + Deacetoxyvindoline + proton  (cytosol)
   Genes: WP_000805487.1 or SELA5_RS19030

6. S-Adenosyl-L-methionine:5,7,4-trihydroxyflavone 4-O-methyltransferase
   S-Adenosyl-L-methionine + Apigenin ⇌ Acacetin + S-Adenosyl-L-homocysteine + proton  (cytosol)
   Genes: WP_000098879.1 or SELA5_RS02615

7. hydroxycinnamoyl-CoA:anthocyanidin 3,5-diglucoside 5-O-glucoside-6-O-hydroxycinnamoyltransferase
   Caffeoyl-CoA + Pelargonidin 3,5-di-beta-D-glucoside ⇌ Coenzyme A + proton + Pelargonidin 3-glucoside 5-caffeoylglucoside  (cytosol)
   Genes: SELA5_RS17160

8. hydroxycinnamoyl-CoA:anthocyanidin 3,5-diglucoside 5-O-glucoside-6-O-hydroxycinnamoyltransferase
   Caffeoyl-CoA + Delphinidin 3,5-diglucoside ⇌ Coenzyme A + Delphinidin 3-glucoside 5-caffoyl-glucoside + proton  (cytosol)
   Genes: SELA5_RS17160

9. hydroxycinnamoyl-CoA:anthocyanidin 3,5-diglucoside 5-O-glucoside-6-O-hydroxycinnamoyltransferase
   4-coumaroyl-CoA(4-) + Pelargonidin 3,5-di-beta-D-glucoside ⇌ Pelargonidin 3-O-beta-D-glucoside 5-O-(6-coumaroyl-beta-D-glucoside) + Coenzyme A  (cytosol)
   Genes: SELA5_RS17160

10. hydroxycinnamoyl-CoA:anthocyanidin 3,5-diglucoside 5-O-glucoside-6-O-hydroxycinnamoyltransferase
   4-coumaroyl-CoA(4-) + Delphinidin 3,5-diglucoside ⇌ Delphinidin 3-O-beta-D-glucoside 5-O-(6-coumaroyl-beta-D-glucoside) + Coenzyme A  (cytosol)
   Genes: SELA5_RS17160

11. hydroxycinnamoyl-CoA:anthocyanidin 3,5-diglucoside 5-O-glucoside-6-O-hydroxycinnamoyltransferase
   Caffeoyl-CoA + Cyanin ⇌ Cyanidin 3-glucoside 5-caffeoylglucoside + Coenzyme A + proton  (cytosol)
   Genes: SELA5_RS17160

12. hydroxycinnamoyl-CoA:anthocyanidin 3,5-diglucoside 5-O-glucoside-6-O-hydroxycinnamoyltransferase
   4-coumaroyl-CoA(4-) + Cyanin ⇌ Cyanidin 3-O-beta-D-glucoside 5-O-(6-coumaroyl-beta-D-glucoside) + Coenzyme A  (cytosol)
   Genes: SELA5_RS17160

13. Kievitone-hydrate hydro-lyase
   Kievitone hydrate ⇌ Water + Kievitone  (cytosol)
   Genes: SELA5_RS21545

14. 4-Methylumbelliferyl-acetate acylhydrolase
   4-Methylumbelliferyl acetate + Water ⇌ Acetate + proton + Hymecromone  (cytosol)
   Genes: SELA5_RS15640 or WP_000801777.1

15. Malonyl-CoA:anthranilate N-malonyltransferase
   anthranilate + Malonyl-CoA ⇌ Coenzyme A + N-Malonylanthranilate  (cytosol)
   Genes: SELA5_RS18870 or WP_001186670.1

16. (R)-mandelate:NAD+ 2-oxidoreductase
   Nicotinamide adenine dinucleotide + (R)-Mandelate ⇌ Benzoylformate + proton + Nicotinamide adenine dinucleotide - reduced  (cytosol)
   Genes: WP_000799940.1 or WP_001289141.1 or SELA5_RS17795

17. RCH2NH2:oxygen oxidoreductase(deaminating)(flavin-containing)
   Water + proton + O2 + RCH2NH2 → Aldehyde + Hydrogen peroxide + Ammonium  (cytosol)
   Genes: WP_001094307.1

18. quercetin:oxygen 2,3-oxidoreductase (decyclizing)
   O2 + Quercetin ⇌ 2-Protocatechoylphloroglucinolcarboxylate + carbon monoxide  (cytosol)
   Genes: WP_000809969.1 or WP_000639789.1

19. (R)-(+)-Citronellal:NAD+ Oxidoreductase
   Water + Nicotinamide adenine dinucleotide + (R)-(+)-Citronellal ⇌ Citronellate + 2 proton + Nicotinamide adenine dinucleotide - reduced  (cytosol)
   Genes: WP_001289141.1 or WP_000799940.1 or SELA5_RS17795

20. (S)-(-)-Citronellal:NAD+ Oxidoreductase
   Water + Nicotinamide adenine dinucleotide + (S)-3,7-Dimethyloct-6-enal ⇌ Citronellate + 2 proton + Nicotinamide adenine dinucleotide - reduced  (cytosol)
   Genes: SELA5_RS17795 or WP_001289141.1 or WP_000799940.1

21. thiomorpholine-3-carboxylate:NADP+ 5,6-oxidoreductase
   Nicotinamide adenine dinucleotide phosphate + Thiomorpholine 3-carboxylate ⇌ 3,4-Dehydrothiomorpholine-3-carboxylate + proton + Nicotinamide adenine dinucleotide phosphate - reduced  (cytosol)
   Genes: WP_024152785.1

22. thiomorpholine-3-carboxylate:NAD+ 5,6-oxidoreductase
   Nicotinamide adenine dinucleotide + Thiomorpholine 3-carboxylate ⇌ 3,4-Dehydrothiomorpholine-3-carboxylate + proton + Nicotinamide adenine dinucleotide - reduced  (cytosol)
   Genes: WP_024152785.1

23. violaxanthin-neoxanthin isomerase (epoxide-opening)
   Violaxanthin ⇌ Neoxanthin  (cytosol)
   Genes: SELA5_RS01840 or SELA5_RS10510

24. violaxanthin-neoxanthin isomerase (epoxide-opening)
   9-cis-Neoxanthin ⇌ 9-cis-Violaxanthin  (cytosol)
   Genes: SELA5_RS01840 or SELA5_RS10510

Genes: SELA5_RS04480, WP_000816247.1, SELA5_RS14360, SELA5_RS17160, SELA5_RS21545, SELA5_RS15640, WP_000801777.1, SELA5_RS18870, WP_001186670.1, WP_000805487.1, SELA5_RS19030, WP_000799940.1, WP_001289141.1, SELA5_RS17795, WP_001094307.1, WP_000809969.1, WP_000639789.1, WP_000098879.1, SELA5_RS02615, WP_024152785.1, SELA5_RS01840, SELA5_RS10510